Oxidative phosphorylation - Caballeronia sp. NK8
KEGG pathway cabk00190
Organism: Caballeronia sp. NK8 (Prokaryotes > Bacteria > Betaproteobacteria > Caballeronia)
Genes are placed on KEGG's reference pathway by orthology. The organism may not use every step.
Class: Metabolism > Energy metabolism

Reactions:
* Succinate + Quinone => Fumarate + Hydroquinone. Quinone + Succinate <=> Hydroquinone + Fumarate (R02164, EC 1.3.5.1). Catalysed by succinate dehydrogenase flavoprotein subunit: NK8_30450, NK8_77380; succinate dehydrogenase iron-sulfur subunit: NK8_30460, NK8_77390; succinate dehydrogenase cytochrome b subunit: sdhC (NK8_30430), sdhC (NK8_77360); succinate dehydrogenase membrane anchor subunit: sdhD (NK8_30440), sdhD (NK8_77370); succinate dehydrogenase flavoprotein subunit: NK8_46480; succinate dehydrogenase iron-sulfur subunit: NK8_46530; succinate dehydrogenase subunit C: NK8_46520; succinate dehydrogenase subunit D: sdhC (NK8_46510).
* Ubiquinone + NADH + H+ => Ubiquinol + NAD+. Ubiquinone + NADH + H+ + 4 H+ <=> Ubiquinol + NAD+ + 4 H+ (R11945, EC 7.1.1.2). Catalysed by NADH-quinone oxidoreductase subunit A: NK8_17700; NADH-quinone oxidoreductase subunit B: NK8_17690; NADH-quinone oxidoreductase subunit C: NK8_17680; NADH-quinone oxidoreductase subunit D: NK8_17670; NADH-quinone oxidoreductase subunit E: nuoE (NK8_17660); NADH-quinone oxidoreductase subunit F: nuoF (NK8_17650), NK8_67210; NADH-quinone oxidoreductase subunit G: NK8_17640; NADH-quinone oxidoreductase subunit H: nuoH (NK8_17630); NADH-quinone oxidoreductase subunit I: nuoI (NK8_17620); NADH-quinone oxidoreductase subunit J: NK8_17610; NADH-quinone oxidoreductase subunit K: nuoK (NK8_17600); NADH-quinone oxidoreductase subunit L: nuoL (NK8_17590); NADH-quinone oxidoreductase subunit M: NK8_17580, NK8_78360; NADH-quinone oxidoreductase subunit N: nuoN (NK8_17570).

Other genes on the map:
* NK8_31130: FAD-dependent oxidoreductase [K03885; EC 1.6.5.9]
* NK8_33310: FAD-dependent oxidoreductase [K03885; EC 1.6.5.9]
* NK8_62710: FAD-dependent oxidoreductase [K03885; EC 1.6.5.9]
* NK8_72240: hypothetical protein [K03885; EC 1.6.5.9]
* NK8_78380: FAD-dependent oxidoreductase [K03885; EC 1.6.5.9]
* petA (NK8_24900): ubiquinol-cytochrome c reductase iron-sulfur subunit [K00411; EC 7.1.1.8]
* NK8_24890: cytochrome bc complex cytochrome b subunit [K00412]
* NK8_24880: cytochrome c1 [K00413]
* NK8_02110: protoheme IX farnesyltransferase [K02257; EC 2.5.1.141]
* cyoD (NK8_64500): cytochrome o ubiquinol oxidase subunit IV [K02300]
* NK8_02060: cytochrome c oxidase subunit 3 [K02276; EC 7.1.1.9]
* ctaD (NK8_02030): cytochrome c oxidase subunit I [K02274; EC 7.1.1.9]
* NK8_37090: cbb3-type cytochrome c oxidase subunit I [K02274; EC 7.1.1.9]
* coxB (NK8_02020): cytochrome c oxidase subunit II [K02275; EC 7.1.1.9]
* NK8_37100: cytochrome C oxidase subunit II [K02275; EC 7.1.1.9]
* NK8_02040: cytochrome c oxidase assembly protein [K02258]
* NK8_02100: COX15/CtaA family protein [K02259; EC 1.17.99.9]
* cyoC (NK8_64490): cytochrome o ubiquinol oxidase subunit III [K02299]
* cyoB (NK8_64480): cytochrome o ubiquinol oxidase subunit I [K02298; EC 7.1.1.3]
* cyoA (NK8_64470): ubiquinol oxidase subunit II [K02297; EC 7.1.1.3]
* NK8_18670: cytochrome ubiquinol oxidase subunit I [K00425; EC 7.1.1.7]
* NK8_37500: cytochrome ubiquinol oxidase subunit I [K00425; EC 7.1.1.7]
* NK8_55430: cytochrome ubiquinol oxidase subunit I [K00425; EC 7.1.1.7]
* NK8_70930: cytochrome ubiquinol oxidase subunit I [K00425; EC 7.1.1.7]
* cydB (NK8_18680): cytochrome d ubiquinol oxidase subunit II [K00426; EC 7.1.1.7]
* cydB (NK8_37510): cytochrome d ubiquinol oxidase subunit II [K00426; EC 7.1.1.7]
* NK8_55420: cytochrome d ubiquinol oxidase subunit II [K00426; EC 7.1.1.7]
* cydB (NK8_70940): cytochrome d ubiquinol oxidase subunit II [K00426; EC 7.1.1.7]
* NK8_28810: c-type cytochrome [K08738]
* NK8_71790: hypothetical protein [K08738]
* NK8_75580: c-type cytochrome [K08738]
* NK8_27700: F0F1 ATP synthase subunit alpha [K02111; EC 7.1.2.2, 7.2.2.1]
* atpD (NK8_27680): F0F1 ATP synthase subunit beta [K02112; EC 7.1.2.2, 7.2.2.1]
* atpG (NK8_27690): F0F1 ATP synthase subunit gamma [K02115]
* NK8_27710: F0F1 ATP synthase subunit delta [K02113]
* NK8_27670: F0F1 ATP synthase subunit epsilon [K02114]
* atpB (NK8_27740): F0F1 ATP synthase subunit A [K02108]
* NK8_27720: F0F1 ATP synthase subunit B [K02109]
* atpE (NK8_27730): F0F1 ATP synthase subunit C [K02110]
* ppa (NK8_21140): inorganic diphosphatase [K01507; EC 3.6.1.1]
* ppk1 (NK8_19330): polyphosphate kinase 1 [K00937; EC 2.7.4.1]
* ppk2 (NK8_37960): polyphosphate kinase 2 [K22468; EC 2.7.4.34]
* ppk2 (NK8_54420): polyphosphate kinase 2 [K22468; EC 2.7.4.34]
* ppk2 (NK8_59380): polyphosphate kinase 2 [K22468; EC 2.7.4.34]
* ppk2 (NK8_67660): polyphosphate kinase 2 [K22468; EC 2.7.4.34]
* ppk2 (NK8_82900): polyphosphate kinase 2 [K22468; EC 2.7.4.34]

Modules complete in this genome:
* Fumarate reductase, prokaryotes (M00150)
* NADH:quinone oxidoreductase, prokaryotes (M00144)
* Succinate dehydrogenase, prokaryotes (M00149)
* Cytochrome bc1 complex respiratory unit (M00151)
* Cytochrome c oxidase, prokaryotes (M00155)
* Cytochrome o ubiquinol oxidase (M00417)
* F-type ATPase, prokaryotes and chloroplasts (M00157)
